Phenylobacterium-zucineum (paromita98/RECONSTRUCTION-OF-GENOME-SCALE-METABOLIC-MODEL), a genome-scale metabolic model of Phenylobacterium zucineum: subsystems with one or two reactions (part 2 of 5)

PWY-8419
1. L-Aspartate ammonia-lyase (rxn00347_c0), EC 4.3.1.1
   L-Aspartate -> NH3 + Fumarate  (cytosol)
   Genes: NC_011144_1_864980_863595

4-hydroxy-2-nonenal detoxification
1. glutathione gamma-glutamylaminopeptidase (rxn00350_c0), EC 3.4.19.13
   H2O + GSH -> L-Glutamate + Cys-Gly  (cytosol)
   Genes: NC_011144_1_550067_548661

S-(6-hydroxy-4-methylhexan-4-yl)-L-cysteinylglycine biosynthesis
1. glutathione gamma-glutamylaminopeptidase (rxn00350_c0), EC 3.4.19.13
   H2O + GSH -> L-Glutamate + Cys-Gly  (cytosol)
   Genes: NC_011144_1_550067_548661

indole glucosinolate activation (intact plant cell)
1. glutathione gamma-glutamylaminopeptidase (rxn00350_c0), EC 3.4.19.13
   H2O + GSH -> L-Glutamate + Cys-Gly  (cytosol)
   Genes: NC_011144_1_550067_548661

glutathione biosynthesis
1. gamma-L-Glutamyl-L-cysteine:glycine ligase (ADP-forming) (rxn00351_c0), EC 6.3.2.3
   ATP + Glycine + gamma-Glutamylcysteine -> H+ + ADP + Phosphate + GSH  (cytosol)
   Genes: NC_011144_1_3932639_3933577

ophthalmate biosynthesis
1. gamma-L-Glutamyl-L-cysteine:glycine ligase (ADP-forming) (rxn00351_c0), EC 6.3.2.3
   ATP + Glycine + gamma-Glutamylcysteine -> H+ + ADP + Phosphate + GSH  (cytosol)
   Genes: NC_011144_1_3932639_3933577

oxalate degradation VI
1. oxalyl-CoA carboxy-lyase (formyl-CoA-forming) (rxn01395_c0), EC 4.1.1.8
   H+ + Oxalyl-CoA -> CO2 + Formyl-CoA  (cytosol)
2. Formyl-CoA hydrolase (rxn00372_c0), EC 3.1.2.10
   H2O + Formyl-CoA -> 2 H+ + CoA + Formate  (cytosol)

dissimilatory sulfate reduction I (to hydrogen sufide))
1. ATP:sulfate adenylyltransferase (rxn00379_c0), EC 2.7.7.4
   ATP + Sulfate <-> PPi + APS  (cytosol)
   Genes: NC_011144_1_2565279_2566178 and NC_011144_1_2566181_2568061
2. ATP:selenate adenylyltransferase (rxn03373_c0), EC 2.7.7.4
   ATP + Selenate -> H+ + PPi + Adenylylselenate  (cytosol)
   Genes: NC_011144_1_2565279_2566178 and NC_011144_1_2566181_2568061

sulfite oxidation III
1. ATP:sulfate adenylyltransferase (rxn00379_c0), EC 2.7.7.4
   ATP + Sulfate <-> PPi + APS  (cytosol)
   Genes: NC_011144_1_2565279_2566178 and NC_011144_1_2566181_2568061
2. ATP:selenate adenylyltransferase (rxn03373_c0), EC 2.7.7.4
   ATP + Selenate -> H+ + PPi + Adenylylselenate  (cytosol)
   Genes: NC_011144_1_2565279_2566178 and NC_011144_1_2566181_2568061

5,6-dimethylbenzimidazole biosynthesis I (aerobic)
1. ATP:riboflavin 5'-phosphotransferase (rxn00392_c0), EC 2.7.1.26
   Riboflavin + ATP -> H+ + ADP + FMN  (cytosol)

roseoflavin biosynthesis
1. ATP:riboflavin 5'-phosphotransferase (rxn00392_c0), EC 2.7.1.26
   Riboflavin + ATP -> H+ + ADP + FMN  (cytosol)

L-arginine degradation VII (arginase 3 pathway)
1. L-Arginine amidinohydrolase (rxn00394_c0), EC 3.5.3.1
   H2O + L-Arginine -> Ornithine + Urea  (cytosol)

canavanine degradation
1. L-Arginine amidinohydrolase (rxn00394_c0), EC 3.5.3.1
   H2O + L-Arginine -> Ornithine + Urea  (cytosol)

putrescine biosynthesis III
1. L-Arginine amidinohydrolase (rxn00394_c0), EC 3.5.3.1
   H2O + L-Arginine -> Ornithine + Urea  (cytosol)

D-cycloserine biosynthesis
1. acetyl-CoA:L-serine O-acetyltransferase (rxn00423_c0), EC 2.3.1.30
   Acetyl-CoA + L-Serine -> CoA + O-Acetyl-L-serine  (cytosol)
   Genes: NC_011144_1_2518288_2517539

N-3-oxalyl-L-2,3-diaminopropanoate biosynthesis
1. acetyl-CoA:L-serine O-acetyltransferase (rxn00423_c0), EC 2.3.1.30
   Acetyl-CoA + L-Serine -> CoA + O-Acetyl-L-serine  (cytosol)
   Genes: NC_011144_1_2518288_2517539
2. Oxalyl-CoA:L-2,3-diaminopropanoate N3-oxalyltransferase (rxn02940_c0), EC 2.3.1.58
   Oxalyl-CoA + L-2,3-Diaminopropionate -> H+ + CoA + N3-Oxalyl-L-2,3-diaminopropanoate  (cytosol)
   Genes: NC_011144_1_3800440_3799517

vancomycin resistance II
1. serine racemase (rxn00425_c0), EC 5.1.1.10, 5.1.1.18
   L-Serine <-> D-Serine  (cytosol)
   Genes: NC_011144_1_2208251_2207568
2. D-Ala-D-Ala dipeptidase (rxn07466_c0), EC 3.4.13.22
   H2O + Ala-Ala -> 2 D-Alanine  (cytosol)

PWY-8140
1. serine racemase (rxn00425_c0), EC 5.1.1.10, 5.1.1.18
   L-Serine <-> D-Serine  (cytosol)
   Genes: NC_011144_1_2208251_2207568

betanidin degradation
1. methanol:hydrogen-peroxide oxidoreductase (rxn00427_c0), EC 1.11.1.6, 1.11.1.21
   H2O2 + Methanol -> 2 H2O + Formaldehyde  (cytosol)
   Genes: NC_011144_1_3312090_3314231

matairesinol biosynthesis
1. methanol:hydrogen-peroxide oxidoreductase (rxn00427_c0), EC 1.11.1.6, 1.11.1.21
   H2O2 + Methanol -> 2 H2O + Formaldehyde  (cytosol)
   Genes: NC_011144_1_3312090_3314231

sesamin biosynthesis
1. methanol:hydrogen-peroxide oxidoreductase (rxn00427_c0), EC 1.11.1.6, 1.11.1.21
   H2O2 + Methanol -> 2 H2O + Formaldehyde  (cytosol)
   Genes: NC_011144_1_3312090_3314231

justicidin B biosynthesis
1. methanol:hydrogen-peroxide oxidoreductase (rxn00427_c0), EC 1.11.1.6, 1.11.1.21
   H2O2 + Methanol -> 2 H2O + Formaldehyde  (cytosol)
   Genes: NC_011144_1_3312090_3314231

baicalein degradation (hydrogen peroxide detoxification)
1. methanol:hydrogen-peroxide oxidoreductase (rxn00427_c0), EC 1.11.1.6, 1.11.1.21
   H2O2 + Methanol -> 2 H2O + Formaldehyde  (cytosol)
   Genes: NC_011144_1_3312090_3314231

luteolin triglucuronide degradation
1. methanol:hydrogen-peroxide oxidoreductase (rxn00427_c0), EC 1.11.1.6, 1.11.1.21
   H2O2 + Methanol -> 2 H2O + Formaldehyde  (cytosol)
   Genes: NC_011144_1_3312090_3314231

xanthommatin biosynthesis
1. methanol:hydrogen-peroxide oxidoreductase (rxn00427_c0), EC 1.11.1.6, 1.11.1.21
   H2O2 + Methanol -> 2 H2O + Formaldehyde  (cytosol)
   Genes: NC_011144_1_3312090_3314231

formaldehyde oxidation IV (thiol-independent)
1. Formaldehyde:NAD+ oxidoreductase (rxn00429_c0), EC 1.2.1.46
   H2O + NAD + Formaldehyde -> 2 H+ + NADH + Formate  (cytosol)

thiamine salvage I
1. ATP:thiamin-phosphate phosphotransferase (rxn00438_c0), EC 2.7.4.16
   H+ + ATP + Thiamine phosphate -> TPP + ADP  (cytosol)

L-ascorbate biosynthesis VII (plants, D-galacturonate pathway)
1. L-Galactono-1,4-lactone:ferricytochrome-c oxidoreductase (rxn00443_c0), EC 1.3.2.3
   2 Cytochrome c3+ + L-Galactono-1,4-lactone -> 3 H+ + 2 Cytochrome c2+ + L-Ascorbate  (cytosol)
2. rxn07494 (rxn07494_c0), EC 1.3.2.3
   2 Cytochrome c3+ + L-Ascorbate -> 2 H+ + 2 Cytochrome c2+ + Dehydroascorbate  (cytosol)

L-ornithine degradation II (Stickland reaction)
1. ornithine racemase (rxn00472_c0), EC 5.1.1.10, 5.1.1.12
   Ornithine <-> D-Ornithine  (cytosol)
   Genes: NC_011144_1_2208251_2207568
2. Carbamoyl-phosphate:L-ornithine carbamoyltransferase (rxn01019_c0), EC 2.1.3.3
   Carbamoylphosphate + Ornithine -> H+ + Phosphate + Citrulline  (cytosol)

staphyloferrin A biosynthesis
1. ornithine racemase (rxn00472_c0), EC 5.1.1.10, 5.1.1.12
   Ornithine <-> D-Ornithine  (cytosol)
   Genes: NC_011144_1_2208251_2207568

L-tyrosine degradation II
1. L-Tryptophan:2-oxoglutarate aminotransferase (rxn00483_c0), EC 2.6.1.1, 2.6.1.57, 2.6.1.27
   2-Oxoglutarate + L-Tryptophan <-> L-Glutamate + Indolepyruvate  (cytosol)
   Genes: NC_011144_1_2597668_2598834
2. 5-Hydroxy-L-tryptophan:2-oxoglutarate aminotransferase (rxn01947_c0), EC 2.6.1.1, 2.6.1.57, 2.6.1.27
   2-Oxoglutarate + 5-Hydroxy-L-tryptophan <-> L-Glutamate + 5-Hydroxyindolepyruvate  (cytosol)
   Genes: NC_011144_1_2597668_2598834

4-hydroxyphenylpyruvate biosynthesis
1. L-Tryptophan:2-oxoglutarate aminotransferase (rxn00483_c0), EC 2.6.1.1, 2.6.1.57, 2.6.1.27
   2-Oxoglutarate + L-Tryptophan <-> L-Glutamate + Indolepyruvate  (cytosol)
   Genes: NC_011144_1_2597668_2598834
2. 5-Hydroxy-L-tryptophan:2-oxoglutarate aminotransferase (rxn01947_c0), EC 2.6.1.1, 2.6.1.57, 2.6.1.27
   2-Oxoglutarate + 5-Hydroxy-L-tryptophan <-> L-Glutamate + 5-Hydroxyindolepyruvate  (cytosol)
   Genes: NC_011144_1_2597668_2598834

L-tyrosine degradation IV (to 4-methylphenol)
1. L-Tryptophan:2-oxoglutarate aminotransferase (rxn00483_c0), EC 2.6.1.1, 2.6.1.57, 2.6.1.27
   2-Oxoglutarate + L-Tryptophan <-> L-Glutamate + Indolepyruvate  (cytosol)
   Genes: NC_011144_1_2597668_2598834
2. 5-Hydroxy-L-tryptophan:2-oxoglutarate aminotransferase (rxn01947_c0), EC 2.6.1.1, 2.6.1.57, 2.6.1.27
   2-Oxoglutarate + 5-Hydroxy-L-tryptophan <-> L-Glutamate + 5-Hydroxyindolepyruvate  (cytosol)
   Genes: NC_011144_1_2597668_2598834

atromentin biosynthesis
1. L-Tryptophan:2-oxoglutarate aminotransferase (rxn00483_c0), EC 2.6.1.1, 2.6.1.57, 2.6.1.27
   2-Oxoglutarate + L-Tryptophan <-> L-Glutamate + Indolepyruvate  (cytosol)
   Genes: NC_011144_1_2597668_2598834
2. 5-Hydroxy-L-tryptophan:2-oxoglutarate aminotransferase (rxn01947_c0), EC 2.6.1.1, 2.6.1.57, 2.6.1.27
   2-Oxoglutarate + 5-Hydroxy-L-tryptophan <-> L-Glutamate + 5-Hydroxyindolepyruvate  (cytosol)
   Genes: NC_011144_1_2597668_2598834

secologanin and strictosidine biosynthesis
1. L-Tryptophan decarboxy-lyase (rxn00484_c0), EC 4.1.1.28, 4.1.1.26, 4.1.1.27
   H+ + L-Tryptophan -> CO2 + Tryptamine  (cytosol)

hydroxycinnamic acid serotonin amides biosynthesis
1. L-Tryptophan decarboxy-lyase (rxn00484_c0), EC 4.1.1.28, 4.1.1.26, 4.1.1.27
   H+ + L-Tryptophan -> CO2 + Tryptamine  (cytosol)

beta-carboline biosynthesis
1. L-Tryptophan decarboxy-lyase (rxn00484_c0), EC 4.1.1.28, 4.1.1.26, 4.1.1.27
   H+ + L-Tryptophan -> CO2 + Tryptamine  (cytosol)

psilocybin biosynthesis
1. L-Tryptophan decarboxy-lyase (rxn00484_c0), EC 4.1.1.28, 4.1.1.26, 4.1.1.27
   H+ + L-Tryptophan -> CO2 + Tryptamine  (cytosol)

phenylpropanoid biosynthesis, initial reactions
1. L-phenylalanine ammonia-lyase (trans-cinnamate-forming) (rxn00495_c0), EC 4.3.1.23, 4.3.1.25
   L-Phenylalanine -> NH3 + (E)-Cinnamate  (cytosol)

ephedrine biosynthesis
1. L-phenylalanine ammonia-lyase (trans-cinnamate-forming) (rxn00495_c0), EC 4.3.1.23, 4.3.1.25
   L-Phenylalanine -> NH3 + (E)-Cinnamate  (cytosol)

trans-cinnamoyl-CoA biosynthesis
1. L-phenylalanine ammonia-lyase (trans-cinnamate-forming) (rxn00495_c0), EC 4.3.1.23, 4.3.1.25
   L-Phenylalanine -> NH3 + (E)-Cinnamate  (cytosol)

pyruvate fermentation to lactate
1. (S)-Lactate:NAD+ oxidoreductase (rxn00499_c0), EC 1.1.1.27
   NAD + L-Lactate <-> Pyruvate + H+ + NADH  (cytosol)
2. 3-Mercaptolactate:NAD+ oxidoreductase (rxn02228_c0), EC 1.1.1.27
   NAD + 3-Mercaptolactate <-> H+ + NADH + Mercaptopyruvate  (cytosol)

vancomycin resistance I
1. (R)-Lactate:NAD+ oxidoreductase (rxn00500_c0), EC 1.1.1.28
   NAD + D-Lactate <-> Pyruvate + H+ + NADH  (cytosol)
2. D-Ala-D-Ala dipeptidase (rxn07466_c0), EC 3.4.13.22
   H2O + Ala-Ala -> 2 D-Alanine  (cytosol)

PWY-8274
1. (R)-Lactate:NAD+ oxidoreductase (rxn00500_c0), EC 1.1.1.28
   NAD + D-Lactate <-> Pyruvate + H+ + NADH  (cytosol)

L-lysine biosynthesis IV
1. Isocitrate:NAD+ oxidoreductase (decarboxylating) (rxn00505_c0), EC 1.1.1.286, 1.1.1.41
   NAD + Isocitrate -> CO2 + NADH + 2-Oxoglutarate  (cytosol)
2. L-2-Aminoadipate:2-oxoglutarate aminotransferase (rxn01423_c0), EC 2.6.1.39
   2-Oxoglutarate + L-2-Aminoadipate <-> L-Glutamate + 2-Oxoadipate  (cytosol)
   Genes: NC_011144_1_2597668_2598834

coenzyme B biosynthesis
1. Isocitrate:NAD+ oxidoreductase (decarboxylating) (rxn00505_c0), EC 1.1.1.286, 1.1.1.41
   NAD + Isocitrate -> CO2 + NADH + 2-Oxoglutarate  (cytosol)

L-lysine biosynthesis V
1. Isocitrate:NAD+ oxidoreductase (decarboxylating) (rxn00505_c0), EC 1.1.1.286, 1.1.1.41
   NAD + Isocitrate -> CO2 + NADH + 2-Oxoglutarate  (cytosol)
2. L-2-Aminoadipate:2-oxoglutarate aminotransferase (rxn01423_c0), EC 2.6.1.39
   2-Oxoglutarate + L-2-Aminoadipate <-> L-Glutamate + 2-Oxoadipate  (cytosol)
   Genes: NC_011144_1_2597668_2598834

4-aminobutanoate degradation IV
1. Succinate-semialdehyde:NAD+ oxidoreductase (rxn00508_c0), EC 1.2.1.24
   H2O + NAD + 4-Oxobutanoate -> 2 H+ + NADH + Succinate  (cytosol)
   Genes: NC_011144_1_1842052_1843425 or NC_011144_1_2233759_2232326 or NC_011144_1_2827533_2826115 or NC_011144_1_3263137_3261725 or NC_011144_1_3468647_3470119

4-aminobutanoate degradation I
1. Succinate-semialdehyde:NAD+ oxidoreductase (rxn00508_c0), EC 1.2.1.24
   H2O + NAD + 4-Oxobutanoate -> 2 H+ + NADH + Succinate  (cytosol)
   Genes: NC_011144_1_1842052_1843425 or NC_011144_1_2233759_2232326 or NC_011144_1_2827533_2826115 or NC_011144_1_3263137_3261725 or NC_011144_1_3468647_3470119
2. beta-alanine:2-oxoglutarate aminotransferase (rxn00657_c0), EC 2.6.1.120
   2-Oxoglutarate + beta-Alanine <-> L-Glutamate + 3-Oxopropanoate  (cytosol)

N-methylpyrrolidone degradation
1. Succinate-semialdehyde:NAD+ oxidoreductase (rxn00508_c0), EC 1.2.1.24
   H2O + NAD + 4-Oxobutanoate -> 2 H+ + NADH + Succinate  (cytosol)
   Genes: NC_011144_1_1842052_1843425 or NC_011144_1_2233759_2232326 or NC_011144_1_2827533_2826115 or NC_011144_1_3263137_3261725 or NC_011144_1_3468647_3470119

4-hydroxyphenylacetate degradation
1. Succinate-semialdehyde:NADP+ oxidoreductase (rxn00509_c0), EC 1.2.1.79
   H2O + NADP + 4-Oxobutanoate -> 2 H+ + NADPH + Succinate  (cytosol)
   Genes: NC_011144_1_1842022_1843398 or NC_011144_1_2233759_2232326 or NC_011144_1_2827533_2826115 or NC_011144_1_3263062_3261716
2. 5-carboxymethyl-2-hydroxymuconic-semialdehyde:NAD+ oxidoreductase (rxn03055_c0), EC 1.2.1.60
   H2O + NAD + 5-Carboxymethyl-2-hydroxymuconic semialdehyde <-> 2 H+ + NADH + 5-Carboxymethyl-2-hydroxymuconate  (cytosol)
   Genes: NC_011144_1_202671_204122 or NC_011144_1_2233759_2232326 or NC_011144_1_2827533_2826115 or NC_011144_1_3263137_3261725

nicotine degradation I (pyridine pathway)
1. Succinate-semialdehyde:NADP+ oxidoreductase (rxn00509_c0), EC 1.2.1.79
   H2O + NADP + 4-Oxobutanoate -> 2 H+ + NADPH + Succinate  (cytosol)
   Genes: NC_011144_1_1842022_1843398 or NC_011144_1_2233759_2232326 or NC_011144_1_2827533_2826115 or NC_011144_1_3263062_3261716
2. beta-alanine:2-oxoglutarate aminotransferase (rxn00657_c0), EC 2.6.1.120
   2-Oxoglutarate + beta-Alanine <-> L-Glutamate + 3-Oxopropanoate  (cytosol)

4-aminobutanoate degradation II
1. Succinate-semialdehyde:NADP+ oxidoreductase (rxn00509_c0), EC 1.2.1.79
   H2O + NADP + 4-Oxobutanoate -> 2 H+ + NADPH + Succinate  (cytosol)
   Genes: NC_011144_1_1842022_1843398 or NC_011144_1_2233759_2232326 or NC_011144_1_2827533_2826115 or NC_011144_1_3263062_3261716
2. beta-alanine:2-oxoglutarate aminotransferase (rxn00657_c0), EC 2.6.1.120
   2-Oxoglutarate + beta-Alanine <-> L-Glutamate + 3-Oxopropanoate  (cytosol)

nicotine degradation II (pyrrolidine pathway)
1. Succinate-semialdehyde:NADP+ oxidoreductase (rxn00509_c0), EC 1.2.1.79
   H2O + NADP + 4-Oxobutanoate -> 2 H+ + NADPH + Succinate  (cytosol)
   Genes: NC_011144_1_1842022_1843398 or NC_011144_1_2233759_2232326 or NC_011144_1_2827533_2826115 or NC_011144_1_3263062_3261716

methanofuran biosynthesis
1. L-tyrosine carboxy-lyase (tyramine-forming) (rxn00529_c0), EC 4.1.1.28, 4.1.1.25
   H+ + L-Tyrosine -> CO2 + Tyramine  (cytosol)
   Genes: NC_011144_1_765950_764532
2. 3,4-Dihydroxy-L-phenylalanine carboxy-lyase (rxn01499_c0), EC 4.1.1.28, 4.1.1.25
   H+ + L-Dopa -> CO2 + Dopamine  (cytosol)
   Genes: NC_011144_1_765950_764532

octopamine biosynthesis
1. L-tyrosine carboxy-lyase (tyramine-forming) (rxn00529_c0), EC 4.1.1.28, 4.1.1.25
   H+ + L-Tyrosine -> CO2 + Tyramine  (cytosol)
   Genes: NC_011144_1_765950_764532
2. 3,4-Dihydroxy-L-phenylalanine carboxy-lyase (rxn01499_c0), EC 4.1.1.28, 4.1.1.25
   H+ + L-Dopa -> CO2 + Dopamine  (cytosol)
   Genes: NC_011144_1_765950_764532

jadomycin biosynthesis
1. Acetyl-CoA:carbon-dioxide ligase (ADP-forming) (rxn00533_c0), EC 6.4.1.2
   ATP + H2CO3 + Acetyl-CoA -> H+ + ADP + Phosphate + Malonyl-CoA  (cytosol)
   Genes: (NC_011144_1_1450201_1451730 or NC_011144_1_2931111_2927824 or NC_011144_1_2940683_2942158 or NC_011144_1_3446773_3448362 or NC_011144_1_3477244_3473972 or NC_011144_1_820050_820985) and NC_011144_1_190041_190868

glycine biosynthesis IV
1. L-threonine acetaldehyde-lyase (glycine-forming) (rxn00541_c0), EC 4.1.2.48, 4.1.2.5
   L-Threonine -> Acetaldehyde + Glycine  (cytosol)
   Genes: NC_011144_1_826563_825562
2. L-Allothreonine acetaldehyde-lyase (rxn04142_c0), EC 4.1.2.48, 4.1.2.5
   L-Allothreonine <-> Acetaldehyde + Glycine  (cytosol)
   Genes: NC_011144_1_826563_825562

D-mannose degradation I
1. D-mannose-6-phosphate aldose-ketose-isomerase (rxn00559_c0), EC 5.3.1.8
   D-mannose-6-phosphate <-> D-fructose-6-phosphate  (cytosol)
   Genes: NC_011144_1_2537939_2536896
2. D-mannose-6-phosphate aldose-ketose-isomerase (rxn15270_c0), EC 5.3.1.8
   D-mannose-6-phosphate <-> 6-O-phosphonato-beta-D-fructofuranose  (cytosol)
   Genes: NC_011144_1_2537939_2536896

mannitol biosynthesis
1. D-mannose-6-phosphate aldose-ketose-isomerase (rxn00559_c0), EC 5.3.1.8
   D-mannose-6-phosphate <-> D-fructose-6-phosphate  (cytosol)
   Genes: NC_011144_1_2537939_2536896
2. D-mannose-6-phosphate aldose-ketose-isomerase (rxn15270_c0), EC 5.3.1.8
   D-mannose-6-phosphate <-> 6-O-phosphonato-beta-D-fructofuranose  (cytosol)
   Genes: NC_011144_1_2537939_2536896

beta-(1,4)-mannan degradation
1. D-mannose-6-phosphate aldose-ketose-isomerase (rxn00559_c0), EC 5.3.1.8
   D-mannose-6-phosphate <-> D-fructose-6-phosphate  (cytosol)
   Genes: NC_011144_1_2537939_2536896
2. D-mannose-6-phosphate aldose-ketose-isomerase (rxn15270_c0), EC 5.3.1.8
   D-mannose-6-phosphate <-> 6-O-phosphonato-beta-D-fructofuranose  (cytosol)
   Genes: NC_011144_1_2537939_2536896

beta-1,4-D-mannosyl-N-acetyl-D-glucosamine degradation
1. D-mannose-6-phosphate aldose-ketose-isomerase (rxn00559_c0), EC 5.3.1.8
   D-mannose-6-phosphate <-> D-fructose-6-phosphate  (cytosol)
   Genes: NC_011144_1_2537939_2536896
2. D-mannose-6-phosphate aldose-ketose-isomerase (rxn15270_c0), EC 5.3.1.8
   D-mannose-6-phosphate <-> 6-O-phosphonato-beta-D-fructofuranose  (cytosol)
   Genes: NC_011144_1_2537939_2536896

urea degradation I
1. Urea:carbon-dioxide ligase (ADP-forming) (rxn00560_c0), EC 6.3.4.6, 3.5.1.45
   ATP + H2CO3 + Urea -> H+ + ADP + Phosphate + Allophanate  (cytosol)
   Genes: NC_011144_1_1454632_1456599
2. Urea carboxylase (rxn12897_c0), EC 6.3.4.6, 3.5.1.45
   CO2 + H2O + ATP + Urea -> 2 H+ + ADP + Phosphate + Allophanate  (cytosol)
   Genes: NC_011144_1_1454632_1456599

L-cysteine degradation II
1. L-Cysteine hydrogen-sulfide-lyase (deaminating; pyruvate-forming) (rxn00566_c0), EC 4.4.1.1, 4.2.1.15
   H2O + L-Cysteine -> Pyruvate + H+ + NH3 + H2S  (cytosol)
   Genes: NC_011144_1_1662120_1661029 or NC_011144_1_1838926_1840059 or NC_011144_1_3358402_3359433 or NC_011144_1_67492_68616

nitrate reduction V (assimilatory)
1. Nitrite reductase (NAD(P)H) (rxn00569_c0), EC 1.7.1.4, 1.6.6.4
   5 H+ + Nitrite + 3 NADPH -> 2 H2O + NH3 + 3 NADP  (cytosol)
   Genes: NC_011144_1_1066353_1068761

nitrate reduction II (assimilatory)
1. nitrite:NAD+ oxidoreductase (rxn00571_c0), EC 1.7.1.1, 1.6.6.1
   H+ + NADH + Nitrate -> H2O + Nitrite + NAD  (cytosol)
   Genes: NC_011144_1_1069141_1071747 and NC_011144_1_3766707_3765958
2. Ammonia:ferredoxin oxidoreductase (rxn05893_c0), EC 1.7.7.1
   8 H+ + Nitrite + 6 Reducedferredoxin -> 2 H2O + NH3 + 6 Oxidizedferredoxin  (cytosol)

2-nitrobenzoate degradation II
1. Anthranilate,NADH:oxygen oxidoreductase (1,2-hydroxylating, deaminating, decarboxylating) (rxn00594_c0), EC 1.14.12.1
   3 H+ + O2 + NADH + Anthranilate -> CO2 + NH3 + NAD + Catechol  (cytosol)
2. Anthranilate,NADPH:oxygen oxidoreductase (1,2-hydroxylating, deaminating, decarboxylating) (rxn00595_c0), EC 1.14.12.1
   3 H+ + O2 + NADPH + Anthranilate -> CO2 + NH3 + NADP + Catechol  (cytosol)

anthranilate degradation I (aerobic)
1. Anthranilate,NADH:oxygen oxidoreductase (1,2-hydroxylating, deaminating, decarboxylating) (rxn00594_c0), EC 1.14.12.1
   3 H+ + O2 + NADH + Anthranilate -> CO2 + NH3 + NAD + Catechol  (cytosol)
2. Anthranilate,NADPH:oxygen oxidoreductase (1,2-hydroxylating, deaminating, decarboxylating) (rxn00595_c0), EC 1.14.12.1
   3 H+ + O2 + NADPH + Anthranilate -> CO2 + NH3 + NADP + Catechol  (cytosol)

3-oxoadipate degradation
1. Succinyl-CoA:acetyl-CoA C-acyltransferase (rxn00598_c0), EC 2.3.1.9, 2.3.1.16
   CoA + 3-Oxoadipyl-CoA -> Acetyl-CoA + Succinyl-CoA  (cytosol)
   Genes: NC_011144_1_3651537_3652730 or NC_011144_1_438649_439815
2. Succinyl-CoA:3-oxoadipate CoA-transferase (rxn02143_c0), EC 2.8.3.6
   Succinyl-CoA + 3-Oxoadipate <-> Succinate + 3-Oxoadipyl-CoA  (cytosol)
   Genes: NC_011144_1_312700_313341

4-methylcatechol degradation (ortho cleavage)
1. Succinyl-CoA:acetyl-CoA C-acyltransferase (rxn00598_c0), EC 2.3.1.9, 2.3.1.16
   CoA + 3-Oxoadipyl-CoA -> Acetyl-CoA + Succinyl-CoA  (cytosol)
   Genes: NC_011144_1_3651537_3652730 or NC_011144_1_438649_439815
2. Succinyl-CoA:3-oxoadipate CoA-transferase (rxn02143_c0), EC 2.8.3.6
   Succinyl-CoA + 3-Oxoadipate <-> Succinate + 3-Oxoadipyl-CoA  (cytosol)
   Genes: NC_011144_1_312700_313341

glycerol-3-phosphate shuttle
1. sn-Glycerol-3-phosphate:NAD+ 2-oxidoreductase (rxn00611_c0), EC 1.1.1.94
   H+ + NADH + Glycerone-phosphate -> NAD + Glycerol-3-phosphate  (cytosol)
   Genes: NC_011144_1_3856386_3857354

glycerol degradation I
1. ATP:glycerol 3-phosphotransferase (rxn00615_c0), EC 2.7.1.30
   ATP + Glycerol -> H+ + ADP + Glycerol-3-phosphate  (cytosol)
   Genes: NC_011144_1_1356135_1357616

thiosulfate oxidation I (to tetrathionate)
1. hydrogen-sulfide:NADP+ oxidoreductase (rxn00623_c0), EC 1.8.1.2
   3 H+ + 3 NADPH + Sulfite -> 3 H2O + 3 NADP + H2S  (cytosol)

GDP-N-formyl-alpha-D-perosamine biosynthesis
1. GDP-mannose 4,6-hydro-lyase (GDP-4-dehydro-6-deoxy-D-mannose-forming) (rxn00642_c0), EC 4.2.1.47
   GDP-mannose -> H2O + GDP-4-dehydro-D-rhamnose  (cytosol)

GDP-6-deoxy-D-talose biosynthesis
1. GDP-mannose 4,6-hydro-lyase (GDP-4-dehydro-6-deoxy-D-mannose-forming) (rxn00642_c0), EC 4.2.1.47
   GDP-mannose -> H2O + GDP-4-dehydro-D-rhamnose  (cytosol)

GDP-D-perosamine biosynthesis
1. GDP-mannose 4,6-hydro-lyase (GDP-4-dehydro-6-deoxy-D-mannose-forming) (rxn00642_c0), EC 4.2.1.47
   GDP-mannose -> H2O + GDP-4-dehydro-D-rhamnose  (cytosol)

GDP-L-colitose biosynthesis
1. GDP-mannose 4,6-hydro-lyase (GDP-4-dehydro-6-deoxy-D-mannose-forming) (rxn00642_c0), EC 4.2.1.47
   GDP-mannose -> H2O + GDP-4-dehydro-D-rhamnose  (cytosol)

GDP-L-fucose biosynthesis I (from GDP-D-mannose)
1. GDP-mannose 4,6-hydro-lyase (GDP-4-dehydro-6-deoxy-D-mannose-forming) (rxn00642_c0), EC 4.2.1.47
   GDP-mannose -> H2O + GDP-4-dehydro-D-rhamnose  (cytosol)

GDP-mycosamine biosynthesis
1. GDP-mannose 4,6-hydro-lyase (GDP-4-dehydro-6-deoxy-D-mannose-forming) (rxn00642_c0), EC 4.2.1.47
   GDP-mannose -> H2O + GDP-4-dehydro-D-rhamnose  (cytosol)

PWY-8225
1. GDP-mannose 4,6-hydro-lyase (GDP-4-dehydro-6-deoxy-D-mannose-forming) (rxn00642_c0), EC 4.2.1.47
   GDP-mannose -> H2O + GDP-4-dehydro-D-rhamnose  (cytosol)

L-ascorbate biosynthesis II (L-gulose pathway)
1. GDPmannose 3,5-epimerase (rxn00643_c0), EC 5.1.3.18
   GDP-mannose <-> GDP-L-galactose  (cytosol)
2. rxn07487 (rxn07487_c0), EC 5.1.3.18
   GDP-mannose <-> GDP-L-gulose  (cytosol)

GDP-L-galactose biosynthesis
1. GDPmannose 3,5-epimerase (rxn00643_c0), EC 5.1.3.18
   GDP-mannose <-> GDP-L-galactose  (cytosol)
2. rxn07487 (rxn07487_c0), EC 5.1.3.18
   GDP-mannose <-> GDP-L-gulose  (cytosol)

L-cysteine biosynthesis VIII (Thermococcus kodakarensis)
1. O3-acetyl-L-serine:hydrogen-sulfide 2-amino-2-carboxyethyltransferase (rxn00649_c0), EC 2.5.1.47
   O-Acetyl-L-serine + H2S -> Acetate + L-Cysteine  (cytosol)
   Genes: NC_011144_1_3800440_3799517

PWY3
1. L-cysteinylglycine dipeptidase (rxn00650_c0), EC 3.4.11.1, 3.4.1.1
   H2O + Cys-Gly -> Glycine + L-Cysteine  (cytosol)
   Genes: NC_011144_1_1911290_1909959 or NC_011144_1_363064_364323 or NC_011144_1_550709_551833
2. rxn12003 (rxn12003_c0), EC 3.4.11.1, 3.4.1.1
   H2O + R-S-Cysteinylglycine <-> H+ + Glycine + R-S-Alanine  (cytosol)
   Genes: NC_011144_1_1911290_1909959 or NC_011144_1_363064_364323 or NC_011144_1_550709_551833

PWY-8120
1. beta-alanine:2-oxoglutarate aminotransferase (rxn00657_c0), EC 2.6.1.120
   2-Oxoglutarate + beta-Alanine <-> L-Glutamate + 3-Oxopropanoate  (cytosol)
2. 3-hydroxypropionate:NADP+ oxidoreductase (rxn16149_c0), EC 1.1.1.298
   H+ + NADPH + 3-Oxopropanoate -> NADP + Hydracrylic acid  (cytosol)

glycine biosynthesis I
1. 5,10-Methylenetetrahydrofolate:glycine hydroxymethyltransferase (rxn00692_c0), EC 2.1.2.1
   H2O + Glycine + 5-10-Methylenetetrahydrofolate <-> L-Serine + Tetrahydrofolate  (cytosol)
   Genes: NC_011144_1_1880385_1879099
2. 5,10-methylenetetrahydromethanopterin:glycine hydroxymethyltransferase (rxn15964_c0), EC 2.1.2.1
   L-Serine + H4MPT -> H2O + Glycine + 5,10-Methylenetetrahydromethanopterin  (cytosol)
   Genes: NC_011144_1_1880385_1879099 Closed in the default model.

L-methionine salvage from L-homocysteine
1. 5-Methyltetrahydrofolate:L-homocysteine S-methyltransferase (rxn00693_c0), EC 2.1.1.13
   Homocysteine + 5-Methyltetrahydrofolate -> L-Methionine + Tetrahydrofolate  (cytosol)
   Genes: NC_011144_1_3040373_3036810
2. 5-methyltetrahydropteroyltri-L-glutamate:L-selenohomocysteine Se-methyltransferase (rxn16206_c0), EC 2.1.1.13
   5-Methyltetrahydropteroyltri-L-glutamate + Selenohomocysteine <-> Tetrahydropteroyltri-L-glutamate + Selenomethionine  (cytosol)
   Genes: NC_011144_1_3040373_3036810

CDP-4-dehydro-3,6-dideoxy-D-glucose biosynthesis
1. CTP:alpha-D-glucose-1-phosphate cytidylyltransferase (rxn00702_c0), EC 2.7.7.33
   Glucose-1-phosphate + CTP <-> PPi + CDP-glucose  (cytosol)
   Genes: NC_011144_1_519131_519892
2. CDPglucose 4,6-hydro-lyase (rxn01750_c0), EC 4.2.1.45
   CDP-glucose -> H2O + CDP-4-dehydro-6-deoxy-D-glucose  (cytosol)
   Genes: NC_011144_1_519895_520932

anthranilate degradation III (anaerobic)
1. Anthranilate:CoA ligase (AMP-forming) (rxn00723_c0), EC 6.2.1.32
   ATP + CoA + Anthranilate -> AMP + PPi + Anthranilyl-CoA  (cytosol)
2. N-Methylanthranilate:CoA ligase (AMP-forming) (rxn05125_c0), EC 6.2.1.32
   ATP + CoA + N-Methylanthranilate -> AMP + PPi + N-Methylanthraniloyl-CoA  (cytosol)

2-heptyl-3-hydroxy-4(1H)-quinolone biosynthesis
1. Anthranilate:CoA ligase (AMP-forming) (rxn00723_c0), EC 6.2.1.32
   ATP + CoA + Anthranilate -> AMP + PPi + Anthranilyl-CoA  (cytosol)
2. N-Methylanthranilate:CoA ligase (AMP-forming) (rxn05125_c0), EC 6.2.1.32
   ATP + CoA + N-Methylanthranilate -> AMP + PPi + N-Methylanthraniloyl-CoA  (cytosol)

aurachin RE biosynthesis
1. Anthranilate:CoA ligase (AMP-forming) (rxn00723_c0), EC 6.2.1.32
   ATP + CoA + Anthranilate -> AMP + PPi + Anthranilyl-CoA  (cytosol)
2. N-Methylanthranilate:CoA ligase (AMP-forming) (rxn05125_c0), EC 6.2.1.32
   ATP + CoA + N-Methylanthranilate -> AMP + PPi + N-Methylanthraniloyl-CoA  (cytosol)

aurachin A, B, C and D biosynthesis
1. Anthranilate:CoA ligase (AMP-forming) (rxn00723_c0), EC 6.2.1.32
   ATP + CoA + Anthranilate -> AMP + PPi + Anthranilyl-CoA  (cytosol)
2. N-Methylanthranilate:CoA ligase (AMP-forming) (rxn05125_c0), EC 6.2.1.32
   ATP + CoA + N-Methylanthranilate -> AMP + PPi + N-Methylanthraniloyl-CoA  (cytosol)

acridone alkaloid biosynthesis
1. chorismate pyruvate-lyase (amino-accepting; anthranilate-forming) (rxn00726_c0), EC 4.1.3.27
   NH3 + Chorismate -> Pyruvate + H+ + H2O + Anthranilate  (cytosol)
   Genes: NC_011144_1_1965774_1967207 and NC_011144_1_1968501_1969076
2. Chorismate pyruvate-lyase (amino-accepting) (rxn00727_c0), EC 4.1.3.27
   L-Glutamine + Chorismate -> Pyruvate + H+ + L-Glutamate + Anthranilate  (cytosol)
   Genes: NC_011144_1_1965774_1967207 and NC_011144_1_1968501_1969076

glycerol degradation II
1. ATP:glycerone phosphotransferase (rxn00744_c0), EC 2.7.1.29
   ATP + Glycerone -> H+ + ADP + Glycerone-phosphate  (cytosol)

glycerophosphodiester degradation
1. sn-Glycero-3-phosphocholine glycerophosphohydrolase (rxn00758_c0), EC 3.1.4.2
   H2O + Glycerophosphocholine -> H+ + Choline + Glycerol-3-phosphate  (cytosol)
   Genes: NC_011144_1_3535488_3533806
2. sn-Glycero-3-phosphoethanolamine glycerophosphohydrolase (rxn01073_c0), EC 3.1.4.2
   H2O + Glycerophosphoethanolamine -> H+ + Glycerol-3-phosphate + Aminoethanol  (cytosol)
   Genes: NC_011144_1_3535488_3533806

phosphatidylcholine resynthesis via glycerophosphocholine
1. sn-Glycero-3-phosphocholine glycerophosphohydrolase (rxn00758_c0), EC 3.1.4.2
   H2O + Glycerophosphocholine -> H+ + Choline + Glycerol-3-phosphate  (cytosol)
   Genes: NC_011144_1_3535488_3533806
2. sn-Glycero-3-phosphoethanolamine glycerophosphohydrolase (rxn01073_c0), EC 3.1.4.2
   H2O + Glycerophosphoethanolamine -> H+ + Glycerol-3-phosphate + Aminoethanol  (cytosol)
   Genes: NC_011144_1_3535488_3533806

phospholipid remodeling (phosphatidylethanolamine, yeast)
1. sn-Glycero-3-phosphocholine glycerophosphohydrolase (rxn00758_c0), EC 3.1.4.2
   H2O + Glycerophosphocholine -> H+ + Choline + Glycerol-3-phosphate  (cytosol)
   Genes: NC_011144_1_3535488_3533806
2. sn-Glycero-3-phosphoethanolamine glycerophosphohydrolase (rxn01073_c0), EC 3.1.4.2
   H2O + Glycerophosphoethanolamine -> H+ + Glycerol-3-phosphate + Aminoethanol  (cytosol)
   Genes: NC_011144_1_3535488_3533806

traumatin and (Z)-3-hexen-1-yl acetate biosynthesis
1. Glycerol:NADP+ oxidoreductase (rxn00765_c0), EC 1.1.1.21, 1.1.1.139
   NADP + Glycerol <-> H+ + NADPH + D-Glyceraldehyde  (cytosol)

erythritol biosynthesis I
1. Glycerol:NADP+ oxidoreductase (rxn00765_c0), EC 1.1.1.21, 1.1.1.139
   NADP + Glycerol <-> H+ + NADPH + D-Glyceraldehyde  (cytosol)

erythritol biosynthesis II
1. Glycerol:NADP+ oxidoreductase (rxn00765_c0), EC 1.1.1.21, 1.1.1.139
   NADP + Glycerol <-> H+ + NADPH + D-Glyceraldehyde  (cytosol)

PRPP biosynthesis
1. ATP:D-ribose-5-phosphate diphosphotransferase (rxn00770_c0), EC 2.7.6.1
   ATP + ribose-5-phosphate -> H+ + AMP + PRPP  (cytosol)
   Genes: NC_011144_1_3273735_3274667
2. ATP:D-ribose-5-phosphate diphosphotransferase (rxn15108_c0), EC 2.7.6.1
   ATP + alpha-D-Ribose 5-phosphate -> H+ + AMP + PRPP  (cytosol)
   Genes: NC_011144_1_3273735_3274667

L-glucose degradation
1. ATP:2-dehydro-3-deoxy-galactonokinase (rxn02429_c0), EC 2.7.1.178, 2.7.1.58
   ATP + 2-Dehydro-3-deoxy-D-galactonate -> H+ + ADP + 2-Dehydro-3-deoxy-D-galactonate 6-phosphate  (cytosol)
2. 2-dehydro-3-deoxy-D-galactonate-6-phosphate D-glyceraldehyde-3-phosphate-lyase (pyruvate-forming) (rxn00783_c0), EC 4.1.2.55, 4.1.2.14
   2-Dehydro-3-deoxy-D-galactonate 6-phosphate <-> Pyruvate + Glyceraldehyde3-phosphate  (cytosol)
   Genes: NC_011144_1_3684055_3683492

pyrimidine ribonucleosides salvage II
1. Uridine ribohydrolase (rxn00797_c0), EC 3.2.2.3
   H2O + Uridine <-> Uracil + D-Ribose  (cytosol)
   Genes: NC_011143_1_133505_132075 or NC_011143_1_57457_58890 or NC_011144_1_45450_47165
2. Uridine ribohydrolase (rxn15118_c0), EC 3.2.2.3
   H2O + Uridine <-> Uracil + beta-D-Ribofuranose  (cytosol)
   Genes: NC_011143_1_133505_132075 or NC_011143_1_57457_58890 or NC_011144_1_45450_47165

pyrimidine ribonucleosides salvage III
1. Uridine ribohydrolase (rxn00797_c0), EC 3.2.2.3
   H2O + Uridine <-> Uracil + D-Ribose  (cytosol)
   Genes: NC_011143_1_133505_132075 or NC_011143_1_57457_58890 or NC_011144_1_45450_47165
2. Uridine ribohydrolase (rxn15118_c0), EC 3.2.2.3
   H2O + Uridine <-> Uracil + beta-D-Ribofuranose  (cytosol)
   Genes: NC_011143_1_133505_132075 or NC_011143_1_57457_58890 or NC_011144_1_45450_47165

canavanine biosynthesis
1. L-Citrulline:L-aspartate ligase (AMP-forming) (rxn01434_c0), EC 6.3.4.5
   ATP + Citrulline + L-Aspartate -> 2 H+ + AMP + PPi + L-Argininosuccinate  (cytosol)
   Genes: NC_011144_1_39864_38653
2. 2-(Nomega-L-arginino)succinate arginine-lyase (fumarate-forming) (rxn00802_c0), EC 4.3.2.1
   L-Argininosuccinate <-> Fumarate + L-Arginine  (cytosol)
   Genes: NC_011144_1_685550_684162